# Pantothenate and CoA biosynthesis - Corynebacterium ulcerans 05146
KEGG pathway cuz00770
Organism: Corynebacterium ulcerans 05146 (Prokaryotes > Bacteria > Actinomycetota > Corynebacterium)
The steps and any description are KEGG's general ones. This genome's genes are matched to them by orthology.
Only part of this genome's gene assignments is listed here.
Class: Metabolism > Metabolism of cofactors and vitamins

[Coenzyme A biosynthesis, pantothenate => CoA (module M00120, complete in this genome)]
(1) Pantothenate => D-4'-Phosphopantothenate. ATP + Pantothenate <=> ADP + D-4'-Phosphopantothenate (R03018, EC 2.7.1.33). Catalysed by type I pantothenate kinase: coaA (Cul05146_0833).
(2) D-4'-Phosphopantothenate => (R)-4'-Phosphopantothenoyl-L-cysteine. CTP + D-4'-Phosphopantothenate + L-Cysteine <=> CMP + Diphosphate + (R)-4'-Phosphopantothenoyl-L-cysteine (R04231, EC 6.3.2.5). Catalysed by phosphopantothenoylcysteine decarboxylase / phosphopantothenate---cysteine ligase: coaBC (Cul05146_1263).
(3) (R)-4'-Phosphopantothenoyl-L-cysteine => Pantetheine 4'-phosphate. (R)-4'-Phosphopantothenoyl-L-cysteine <=> Pantetheine 4'-phosphate + CO2 (R03269, EC 4.1.1.36). Catalysed by phosphopantothenoylcysteine decarboxylase / phosphopantothenate---cysteine ligase: coaBC.
(4) Pantetheine 4'-phosphate <=> Dephospho-CoA. ATP + Pantetheine 4'-phosphate <=> Diphosphate + Dephospho-CoA (R03035, EC 2.7.7.3). Catalysed by pantetheine-phosphate adenylyltransferase: coaD (Cul05146_1050).
(5) Dephospho-CoA => CoA. ATP + Dephospho-CoA <=> ADP + CoA (R00130, EC 2.7.1.24). Catalysed by dephospho-CoA kinase: coaE (Cul05146_1063).

[Pantothenate biosynthesis, valine/L-aspartate => pantothenate (module M00119, partly present)]
(1) L-Valine <=> 3-Methyl-2-oxobutanoic acid. L-Valine + 2-Oxoglutarate <=> 3-Methyl-2-oxobutanoic acid + L-Glutamate (R01214, EC 2.6.1.42). Catalysed by branched-chain amino acid aminotransferase: ilvE (Cul05146_1593).
(2) 3-Methyl-2-oxobutanoic acid => 2-Dehydropantoate. Reaction R01226.
(3) 2-Dehydropantoate <=> (R)-Pantoate. (R)-Pantoate + NADP+ <=> 2-Dehydropantoate + NADPH + H+ (R02472, EC 1.1.1.169). Catalysed by 2-dehydropantoate 2-reductase: panE (Cul05146_0858).
(4) New starting compound: L-Aspartate => beta-Alanine. Reaction R00489.
(5) (R)-Pantoate + beta-Alanine => Pantothenate. ATP + (R)-Pantoate + beta-Alanine <=> AMP + Diphosphate + Pantothenate (R02473, EC 6.3.2.1). Catalysed by pantoate--beta-alanine ligase: panC (Cul05146_1973).

[Further reactions]
* CoA + Apo-[acyl-carrier protein] => Acyl-carrier protein + Adenosine 3',5'-bisphosphate. CoA + Apo-[acyl-carrier protein] <=> Adenosine 3',5'-bisphosphate + Acyl-carrier protein (R01625, EC 2.7.8.7). Catalysed by holo-[acyl-carrier protein] synthase: acpS (Cul05146_1812); enterobactin synthetase component D / holo-[acyl-carrier protein] synthase: entD (Cul05146_1417).
* Pyruvate => (S)-2-Acetolactate. (S)-2-Acetolactate + CO2 <=> 2 Pyruvate (R00226, EC 2.2.1.6). Catalysed by acetolactate synthase I/II/III large subunit: ilvB (Cul05146_1007); acetolactate synthase I/III small subunit: ilvN (Cul05146_1008).
* (S)-2-Acetolactate => (R)-2,3-Dihydroxy-3-methylbutanoate. (R)-2,3-Dihydroxy-3-methylbutanoate + NADP+ <=> (S)-2-Acetolactate + NADPH + H+ (R04439, EC 1.1.1.86). Catalysed by ketol-acid reductoisomerase: ilvC (Cul05146_1009).
* (R)-2,3-Dihydroxy-3-methylbutanoate => 3-Methyl-2-oxobutanoic acid. (R)-2,3-Dihydroxy-3-methylbutanoate <=> 3-Methyl-2-oxobutanoic acid + H2O (R04441, EC 4.2.1.9). Catalysed by dihydroxy-acid dehydratase: ilvD (Cul05146_1004).
* Pantetheine => Pantetheine 4'-phosphate. ATP + Pantetheine <=> ADP + Pantetheine 4'-phosphate (R02971, EC 2.7.1.33). Catalysed by type I pantothenate kinase: coaA.
* N-((R)-Pantothenoyl)-L-cysteine => (R)-4'-Phosphopantothenoyl-L-cysteine. ATP + N-((R)-Pantothenoyl)-L-cysteine <=> ADP + (R)-4'-Phosphopantothenoyl-L-cysteine (R04391, EC 2.7.1.33). Catalysed by type I pantothenate kinase: coaA.

[Modules complete in this genome]
* Valine/isoleucine biosynthesis, pyruvate => valine / 2-oxobutanoate => isoleucine (M00019)
* Coenzyme A biosynthesis, pantothenate => CoA (M00120)
